cyanide degradation in an organism or community that the file does not name
Subsystem of MGYG000313469.gff (ParkinsonLab/ChickenGIT_modeling), a genome-scale metabolic model of an organism or community that the file does not name. It holds 3 reactions.

reaction | equation | compartment | EC | gene rule | PMID
rxn02041_c0: Cysteine hydrogen-sulfide-lyase (adding HCN) | HCN + Cysteine ⇌ H+ + H2S + L-3-Cyanoalanine | cytosol | 4.4.1.9 | - | -
rxn02516_c0: L-cysteine hydrogen-sulfide-lyase (adding HCN) | L-Cysteine + HCN → H+ + H2S + L-3-Cyanoalanine | cytosol | 4.4.1.9 | - | -
rxn15370_c0: Cysteine hydrogen-sulfide-lyase (adding HCN) | HCN + D-Cysteine → H+ + H2S + L-3-Cyanoalanine | cytosol | 4.4.1.9 | - | -